Pathway: Metabolic pathways - Saccharomyces paradoxus (part 4 of 8)
KEGG pathway spao01100
Organism: Saccharomyces paradoxus (Eukaryotes > Fungi > Ascomycetes > Saccharomycetes)
Derived from the reference map by orthology, which does not show that the pathway is active here.

Phenylalanine biosynthesis, chorismate => phenylpyruvate => phenylalanine (module M00024, complete in this genome)
Step 3: Phenylpyruvate <=> L-Phenylalanine. L-Phenylalanine + 2-Oxoglutarate <=> Phenylpyruvate + L-Glutamate (R00694, EC 2.6.1.1, 2.6.1.5, 2.6.1.57, 2.6.1.9). Catalysed by histidinol-phosphate aminotransferase: SPAR_I00540; aromatic amino acid aminotransferase I / 2-aminoadipate transaminase: SPAR_G00550; aromatic amino acid aminotransferase II: SPAR_H01780; aspartate aminotransferase, cytoplasmic: SPAR_L00840; aspartate aminotransferase, mitochondrial: SPAR_K01070.

Tyrosine biosynthesis, chorismate => HPP => tyrosine (module M00025, complete in this genome)
Step 1: Chorismate <=> Prephenate. Reaction R01715 (SPAR_P03170), as in step 1 of module M00024.
Step 2: Prephenate <=> 3-(4-Hydroxyphenyl)pyruvate. Prephenate + NADP+ <=> 3-(4-Hydroxyphenyl)pyruvate + CO2 + NADPH + H+ (R01730, EC 1.3.1.13). Catalysed by prephenate dehydrogenase (NADP+): SPAR_B02660.
Step 3: 3-(4-Hydroxyphenyl)pyruvate <=> L-Tyrosine. L-Tyrosine + 2-Oxoglutarate <=> 3-(4-Hydroxyphenyl)pyruvate + L-Glutamate (R00734, EC 2.6.1.1, 2.6.1.5, 2.6.1.57, 2.6.1.9). Catalysed by histidinol-phosphate aminotransferase: SPAR_I00540; aromatic amino acid aminotransferase I / 2-aminoadipate transaminase: SPAR_G00550; aromatic amino acid aminotransferase II: SPAR_H01780; aspartate aminotransferase, cytoplasmic: SPAR_L00840; aspartate aminotransferase, mitochondrial: SPAR_K01070.

C10-C20 isoprenoid biosynthesis, non-plant eukaryotes (module M00367, complete in this genome)
Step 1: Dimethylallyl diphosphate + Isopentenyl diphosphate <=> Geranyl diphosphate. Dimethylallyl diphosphate + Isopentenyl diphosphate <=> Diphosphate + Geranyl diphosphate (R01658, EC 2.5.1.1). Catalysed by farnesyl diphosphate synthase: SPAR_J00470; geranylgeranyl diphosphate synthase, type III: SPAR_P01980.
Step 2: Geranyl diphosphate + Isopentenyl diphosphate <=> trans,trans-Farnesyl diphosphate. Geranyl diphosphate + Isopentenyl diphosphate <=> Diphosphate + trans,trans-Farnesyl diphosphate (R02003, EC 2.5.1.10). Catalysed by farnesyl diphosphate synthase: SPAR_J00470; geranylgeranyl diphosphate synthase, type III: SPAR_P01980.
Step 3: trans,trans-Farnesyl diphosphate + Isopentenyl diphosphate <=> Geranylgeranyl diphosphate. trans,trans-Farnesyl diphosphate + Isopentenyl diphosphate <=> Diphosphate + Geranylgeranyl diphosphate (R02061, EC 2.5.1.29). Catalysed by geranylgeranyl diphosphate synthase, type III: SPAR_P01980.

Proline biosynthesis, glutamate => proline (module M00015, complete in this genome)
Step 1: L-Glutamate <=> L-Glutamyl 5-phosphate. ATP + L-Glutamate <=> ADP + L-Glutamyl 5-phosphate (R00239, EC 2.7.2.11). Catalysed by glutamate 5-kinase: SPAR_D04910, SPAR_H00750.
Step 2: L-Glutamyl 5-phosphate <=> L-Glutamate 5-semialdehyde. L-Glutamate 5-semialdehyde + Orthophosphate + NADP+ <=> L-Glutamyl 5-phosphate + NADPH + H+ (R03313, EC 1.2.1.41). Catalysed by glutamate-5-semialdehyde dehydrogenase: SPAR_O04310.
Step 3: L-Glutamate 5-semialdehyde <=> (S)-1-Pyrroline-5-carboxylate. L-Glutamate 5-semialdehyde <=> (S)-1-Pyrroline-5-carboxylate + H2O (R03314). Non-enzymatic.
Step 4: (S)-1-Pyrroline-5-carboxylate <=> L-Proline. Reaction R01251 (SPAR_E00940), as in step 3 of module M00972.

Acylglycerol degradation (module M00098, complete in this genome)
Step 1: Triacylglycerol <=> 1,2-Diacyl-sn-glycerol. Triacylglycerol + H2O <=> 1,2-Diacyl-sn-glycerol + Fatty acid (R02250, EC 3.1.1.3). Catalysed by triacylglycerol lipase: SPAR_D02740; TAG lipase / steryl ester hydrolase / phospholipase A2 / LPA acyltransferase: SPAR_K02920, SPAR_O02180; TAG lipase / lysophosphatidylethanolamine acyltransferase: SPAR_M04290; lipase ATG15: SPAR_C01150.
Step 2: 1,2-Diacyl-sn-glycerol <=> 1-Acylglycerol. 1,2-Diacyl-sn-glycerol + H2O <=> 1-Acylglycerol + Fatty acid (R02687, EC 3.1.1.3). Catalysed by triacylglycerol lipase: SPAR_D02740; TAG lipase / steryl ester hydrolase / phospholipase A2 / LPA acyltransferase: SPAR_K02920, SPAR_O02180; TAG lipase / lysophosphatidylethanolamine acyltransferase: SPAR_M04290; lipase ATG15: SPAR_C01150.
Step 3: 1-Acylglycerol <=> Glycerol. 1-Acylglycerol + H2O <=> Glycerol + Fatty acid (R01351, EC 3.1.1.23). Catalysed by acylglycerol lipase: SPAR_K01180.

UDP-Glc biosynthesis, Glc => UDP-Glc (module M00549, complete in this genome)
Step 1: alpha-D-Glucose <=> alpha-D-Glucose 6-phosphate. Reaction R01786 (SPAR_C00260, SPAR_D06900, SPAR_F01140, SPAR_G00080, SPAR_L04490), as in step 1 of module M00001.
Step 2: alpha-D-Glucose 6-phosphate <=> D-Glucose 1-phosphate. D-Glucose 1-phosphate <=> alpha-D-Glucose 6-phosphate (R00959, EC 5.4.2.2). Catalysed by phosphoglucomutase: SPAR_K00890, SPAR_M02210, SPAR_M03930.
Step 3: D-Glucose 1-phosphate <=> UDP-glucose. UTP + D-Glucose 1-phosphate <=> Diphosphate + UDP-glucose (R00289, EC 2.7.7.9). Catalysed by UTP--glucose-1-phosphate uridylyltransferase: SPAR_H00300, SPAR_K01740.

Phosphatidylcholine (PC) biosynthesis, choline => PC (module M00090, complete in this genome)
Step 1: Choline <=> Choline phosphate. ATP + Choline <=> ADP + Choline phosphate (R01021, EC 2.7.1.32). Catalysed by choline kinase: SPAR_L01810.
Step 2: Choline phosphate <=> CDP-choline. CTP + Choline phosphate <=> Diphosphate + CDP-choline (R01890, EC 2.7.7.15). Catalysed by choline-phosphate cytidylyltransferase: SPAR_G04150.
Step 3: CDP-choline <=> Phosphatidylcholine. CDP-choline + 1,2-Diacyl-sn-glycerol <=> CMP + Phosphatidylcholine (R01321, EC 2.7.8.2). Catalysed by diacylglycerol cholinephosphotransferase: SPAR_N01850.

Phosphatidylcholine (PC) biosynthesis, PE => PC (module M00091, complete in this genome)
Step 1: Phosphatidylethanolamine <=> Phosphatidyl-N-methylethanolamine. S-Adenosyl-L-methionine + Phosphatidylethanolamine <=> S-Adenosyl-L-homocysteine + Phosphatidyl-N-methylethanolamine (R02056, EC 2.1.1.17). Catalysed by phosphatidylethanolamine/phosphatidyl-N-methylethanolamine N-methyltransferase: SPAR_J02540; phosphatidylethanolamine N-methyltransferase: SPAR_G03720.
Step 2: Phosphatidyl-N-methylethanolamine <=> Phosphatidyl-N-dimethylethanolamine. S-Adenosyl-L-methionine + Phosphatidyl-N-methylethanolamine <=> S-Adenosyl-L-homocysteine + Phosphatidyl-N-dimethylethanolamine (R03424, EC 2.1.1.71). Catalysed by phosphatidylethanolamine/phosphatidyl-N-methylethanolamine N-methyltransferase: SPAR_J02540.
Step 3: Phosphatidyl-N-dimethylethanolamine <=> Phosphatidylcholine. S-Adenosyl-L-methionine + Phosphatidyl-N-dimethylethanolamine <=> S-Adenosyl-L-homocysteine + Phosphatidylcholine (R01320, EC 2.1.1.71). Catalysed by phosphatidylethanolamine/phosphatidyl-N-methylethanolamine N-methyltransferase: SPAR_J02540.

Phosphatidylethanolamine (PE) biosynthesis, ethanolamine => PE (module M00092, complete in this genome)
Step 1: Ethanolamine <=> Ethanolamine phosphate. ATP + Ethanolamine <=> ADP + Ethanolamine phosphate (R01468, EC 2.7.1.82). Catalysed by ethanolamine kinase: SPAR_D03560.
Step 2: Ethanolamine phosphate <=> CDP-ethanolamine. CTP + Ethanolamine phosphate <=> Diphosphate + CDP-ethanolamine (R02038, EC 2.7.7.14). Catalysed by ethanolamine-phosphate cytidylyltransferase: SPAR_G02390.
Step 3: CDP-ethanolamine <=> Phosphatidylethanolamine. CDP-ethanolamine + 1,2-Diacyl-sn-glycerol <=> CMP + Phosphatidylethanolamine (R02057, EC 2.7.8.1). Catalysed by ethanolaminephosphotransferase: SPAR_H01650.

Phosphatidylethanolamine (PE) biosynthesis, PA => PS => PE (module M00093, complete in this genome)
Step 1: Phosphatidate <=> CDP-diacylglycerol. CTP + Phosphatidate <=> Diphosphate + CDP-diacylglycerol (R01799, EC 2.7.7.41). Catalysed by phosphatidate cytidylyltransferase: SPAR_B01320.
Step 2: CDP-diacylglycerol <=> Phosphatidylserine. CDP-diacylglycerol + L-Serine <=> CMP + Phosphatidylserine (R01800, EC 2.7.8.8). Catalysed by CDP-diacylglycerol---serine O-phosphatidyltransferase: SPAR_E00970.
Step 3: Phosphatidylserine <=> Phosphatidylethanolamine. Phosphatidylserine <=> Phosphatidylethanolamine + CO2 (R02055, EC 4.1.1.65). Catalysed by phosphatidylserine decarboxylase: SPAR_G03850, SPAR_N01480.

Arginine biosynthesis, ornithine => arginine (module M00844, complete in this genome)
Step 1: Carbamoyl phosphate + L-Ornithine <=> L-Citrulline. Carbamoyl phosphate + L-Ornithine <=> Orthophosphate + L-Citrulline (R01398, EC 2.1.3.3). Catalysed by ornithine carbamoyltransferase: SPAR_J01180.
Step 2: L-Citrulline + L-Aspartate <=> N-(L-Arginino)succinate. ATP + L-Citrulline + L-Aspartate <=> AMP + Diphosphate + N-(L-Arginino)succinate (R01954, EC 6.3.4.5). Catalysed by argininosuccinate synthase: SPAR_O00940.
Step 3: N-(L-Arginino)succinate <=> L-Arginine + Fumarate. N-(L-Arginino)succinate <=> Fumarate + L-Arginine (R01086, EC 4.3.2.1). Catalysed by argininosuccinate lyase: SPAR_H00600.

Glycogen biosynthesis, glucose-1P => glycogen/starch (module M00854, complete in this genome)
Step 1: D-Glucose 1-phosphate <=> UDP-glucose. Reaction R00289 (SPAR_H00300, SPAR_K01740), as in step 3 of module M00549.
Step 2: UDP-glucose <=> Amylose. UDP-glucose + Amylose <=> UDP + Amylose (R00292, EC 2.4.1.11). Catalysed by glycogen synthase: SPAR_F00750, SPAR_L02830; glycogenin: SPAR_J00740, SPAR_K02620.
Step 3: From the substrate of step 1: D-Glucose 1-phosphate <=> ADP-glucose. Reaction R00948. No gene is listed for this step.
Step 4: ADP-glucose <=> Amylose. Reaction R02421. No gene is listed for this step.
Step 5: Amylose <=> Starch (R02110, EC 2.4.1.18). Catalysed by 1,4-alpha-glucan branching enzyme: SPAR_E00590.

GDP-Man biosynthesis, Man => GDP-Man (module M01015, complete in this genome)
Step 1: D-Mannose <=> D-Mannose 6-phosphate. ATP + D-Mannose <=> ADP + D-Mannose 6-phosphate (R01326, EC 2.7.1.1). Catalysed by hexokinase: SPAR_C00260, SPAR_D06900, SPAR_F01140, SPAR_G00080, SPAR_L04490.
Step 2: D-Mannose 6-phosphate <=> D-Mannose 1-phosphate (R01818, EC 5.4.2.8). Catalysed by phosphomannomutase: SPAR_F00190.
Step 3: D-Mannose 1-phosphate <=> GDP-mannose. GTP + D-Mannose 1-phosphate <=> Diphosphate + GDP-mannose (R00885, EC 2.7.7.13). Catalysed by mannose-1-phosphate guanylyltransferase: SPAR_D01780.

Polyamine biosynthesis, arginine => ornithine => putrescine (module M00134, complete in this genome)
Step 1: L-Arginine <=> L-Ornithine. L-Arginine + H2O <=> L-Ornithine + Urea (R00551, EC 3.5.3.1). Catalysed by arginase: SPAR_P01590.
Step 2: L-Ornithine <=> Putrescine. L-Ornithine <=> Putrescine + CO2 (R00670, EC 4.1.1.17). Catalysed by ornithine decarboxylase: SPAR_K00370.

Cysteine biosynthesis, homocysteine + serine => cysteine (module M00338, complete in this genome)
Step 1: L-Serine + L-Homocysteine <=> L-Cystathionine. L-Serine + L-Homocysteine <=> L-Cystathionine + H2O (R01290, EC 4.2.1.22). Catalysed by cystathionine beta-synthase: SPAR_G03700.
Step 2: L-Cystathionine <=> L-Cysteine. L-Cystathionine + H2O <=> L-Cysteine + Ammonia + 2-Oxobutanoate (R01001, EC 4.4.1.1). Catalysed by cystathionine gamma-lyase: SPAR_A00530.

Sphingosine degradation (module M00100, complete in this genome)
Step 1: Sphingosine <=> Sphingosine 1-phosphate. Sphingosine + ATP <=> Sphingosine 1-phosphate + ADP (R01926, EC 2.7.1.91). Catalysed by sphingosine kinase: SPAR_L02850, SPAR_O02980.
Step 2: Sphingosine 1-phosphate <=> Ethanolamine phosphate. Sphingosine 1-phosphate <=> Ethanolamine phosphate + Hexadecenal (R06516, EC 4.1.2.27). Catalysed by sphinganine-1-phosphate aldolase: SPAR_D04850.

Glycogen degradation, glycogen => glucose-6P (module M00855, complete in this genome)
Step 1: Starch <=> D-Glucose 1-phosphate. Starch + Orthophosphate <=> Amylose + D-Glucose 1-phosphate (R02111, EC 2.4.1.1). Catalysed by glycogen phosphorylase: SPAR_P04030; glycogen debranching enzyme: SPAR_P04260.
Step 2: D-Glucose 1-phosphate <=> D-Glucose 6-phosphate (R08639, EC 5.4.2.2). Catalysed by phosphoglucomutase: SPAR_K00890, SPAR_M02210, SPAR_M03930.

Lipoic acid biosynthesis, eukaryotes, octanoyl-ACP => dihydrolipoyl-H (module M00882, complete in this genome)
Step 1: Octanoyl-[acp] <=> [Glycine cleavage system H]-N6-octanoyl-L-lysine. Octanoyl-[acp] + Glycine cleavage system H <=> [Glycine cleavage system H]-N6-octanoyl-L-lysine + Acyl-carrier protein (R12428, EC 2.3.1.181). Catalysed by lipoyl(octanoyl) transferase 2: SPAR_L02660.
Step 2: [Glycine cleavage system H]-N6-octanoyl-L-lysine <=> Dihydrolipoylprotein. [Glycine cleavage system H]-N6-octanoyl-L-lysine + [Fe-S] cluster scaffold protein carrying a [4Fe-4S]2+ cluster + 2 S-Adenosyl-L-methionine + 2 Reduced [2Fe-2S] ferredoxin + 8 H+ <=> Dihydrolipoylprotein + [Fe-S] cluster scaffold protein + 2 Hydrogen sulfide + 4 Fe2+ + 2 L-Methionine + 2 5'-Deoxyadenosine + 2 Oxidized [2Fe-2S] ferredoxin (R12424, EC 2.8.1.8). Catalysed by lipoyl synthase: SPAR_O03220.

Lipoic acid biosynthesis, octanoyl-CoA => dihydrolipoyl-E2 (module M00884, complete in this genome)
Step 1: Octanoyl-CoA <=> [Lipoyl-carrier protein E2]-N6-octanoyl-L-lysine. Octanoyl-CoA + Lipoyl-carrier protein E2 <=> [Lipoyl-carrier protein E2]-N6-octanoyl-L-lysine + CoA (R12431, EC 2.3.1.-). Catalysed by octanoyl-CoA:protein transferase: SPAR_J01560.
Step 2: [Lipoyl-carrier protein E2]-N6-octanoyl-L-lysine <=> Enzyme N6-(dihydrolipoyl)lysine. [Lipoyl-carrier protein E2]-N6-octanoyl-L-lysine + [Fe-S] cluster scaffold protein carrying a [4Fe-4S]2+ cluster + 2 S-Adenosyl-L-methionine + 2 Reduced [2Fe-2S] ferredoxin + 8 H+ <=> Enzyme N6-(dihydrolipoyl)lysine + [Fe-S] cluster scaffold protein + 2 Hydrogen sulfide + 4 Fe2+ + 2 L-Methionine + 2 5'-Deoxyadenosine + 2 Oxidized [2Fe-2S] ferredoxin (R12423, EC 2.8.1.8). Catalysed by lipoyl synthase: SPAR_O03220.

beta-Oxidation (module M00087, partly present)
Step 1: Palmitoyl-CoA <=> trans-Hexadec-2-enoyl-CoA. Palmitoyl-CoA + FAD <=> trans-Hexadec-2-enoyl-CoA + FADH2 (R01279, EC 1.3.3.6). Catalysed by acyl-CoA oxidase: SPAR_G00530.
Step 2: trans-Hexadec-2-enoyl-CoA <=> (S)-3-Hydroxyhexadecanoyl-CoA. Reaction R04738. No gene is listed for this step.
Step 3: (S)-3-Hydroxyhexadecanoyl-CoA <=> 3-Oxopalmitoyl-CoA. Reaction R04737. No gene is listed for this step.
Step 4: 3-Oxopalmitoyl-CoA <=> Tetradecanoyl-CoA + Acetyl-CoA. Tetradecanoyl-CoA + Acetyl-CoA <=> CoA + 3-Oxopalmitoyl-CoA (R03991, EC 2.3.1.16). Catalysed by acetyl-CoA acyltransferase 1: SPAR_I00100.
Step 5: Tetradecanoyl-CoA <=> trans-Tetradec-2-enoyl-CoA. Tetradecanoyl-CoA + FAD <=> trans-Tetradec-2-enoyl-CoA + FADH2 (R03990, EC 1.3.3.6). Catalysed by acyl-CoA oxidase: SPAR_G00530.
Step 6: trans-Tetradec-2-enoyl-CoA <=> (S)-3-Hydroxytetradecanoyl-CoA. Reaction R04740. No gene is listed for this step.
Step 7: (S)-3-Hydroxytetradecanoyl-CoA <=> 3-Oxotetradecanoyl-CoA. Reaction R04739. No gene is listed for this step.
Step 8: 3-Oxotetradecanoyl-CoA <=> Lauroyl-CoA + Acetyl-CoA. Lauroyl-CoA + Acetyl-CoA <=> CoA + 3-Oxotetradecanoyl-CoA (R03858, EC 2.3.1.16). Catalysed by acetyl-CoA acyltransferase 1: SPAR_I00100.
Step 9: Lauroyl-CoA <=> 2-trans-Dodecenoyl-CoA. Lauroyl-CoA + FAD <=> 2-trans-Dodecenoyl-CoA + FADH2 (R03857, EC 1.3.3.6). Catalysed by acyl-CoA oxidase: SPAR_G00530.
Step 10: 2-trans-Dodecenoyl-CoA <=> (S)-3-Hydroxydodecanoyl-CoA. Reaction R04170. No gene is listed for this step.
Step 11: (S)-3-Hydroxydodecanoyl-CoA <=> 3-Oxododecanoyl-CoA. Reaction R04741. No gene is listed for this step.
Step 12: 3-Oxododecanoyl-CoA <=> Decanoyl-CoA + Acetyl-CoA. Decanoyl-CoA + Acetyl-CoA <=> CoA + 3-Oxododecanoyl-CoA (R04742, EC 2.3.1.16). Catalysed by acetyl-CoA acyltransferase 1: SPAR_I00100.
Step 13: Decanoyl-CoA <=> trans-Dec-2-enoyl-CoA. Decanoyl-CoA + FAD <=> trans-Dec-2-enoyl-CoA + FADH2 (R04754, EC 1.3.3.6). Catalysed by acyl-CoA oxidase: SPAR_G00530.
Step 14: trans-Dec-2-enoyl-CoA <=> (S)-Hydroxydecanoyl-CoA. Reaction R04744. No gene is listed for this step.
Step 15: (S)-Hydroxydecanoyl-CoA <=> 3-Oxodecanoyl-CoA. Reaction R04743. No gene is listed for this step.
Step 16: 3-Oxodecanoyl-CoA <=> Octanoyl-CoA + Acetyl-CoA. Octanoyl-CoA + Acetyl-CoA <=> CoA + 3-Oxodecanoyl-CoA (R03778, EC 2.3.1.16). Catalysed by acetyl-CoA acyltransferase 1: SPAR_I00100.
Step 17: Octanoyl-CoA <=> trans-Oct-2-enoyl-CoA. Octanoyl-CoA + FAD <=> trans-Oct-2-enoyl-CoA + FADH2 (R03777, EC 1.3.3.6). Catalysed by acyl-CoA oxidase: SPAR_G00530.
Step 18: trans-Oct-2-enoyl-CoA <=> (S)-3-Hydroxyoctanoyl-CoA. Reaction R04746. No gene is listed for this step.
Step 19: (S)-3-Hydroxyoctanoyl-CoA <=> 3-Oxooctanoyl-CoA. Reaction R04745. No gene is listed for this step.
Step 20: 3-Oxooctanoyl-CoA <=> Hexanoyl-CoA + Acetyl-CoA. Hexanoyl-CoA + Acetyl-CoA <=> CoA + 3-Oxooctanoyl-CoA (R04747, EC 2.3.1.16). Catalysed by acetyl-CoA acyltransferase 1: SPAR_I00100.
Step 21: Hexanoyl-CoA <=> trans-Hex-2-enoyl-CoA. Hexanoyl-CoA + FAD <=> trans-Hex-2-enoyl-CoA + FADH2 (R04751, EC 1.3.3.6). Catalysed by acyl-CoA oxidase: SPAR_G00530.
Step 22: trans-Hex-2-enoyl-CoA <=> (S)-Hydroxyhexanoyl-CoA. Reaction R04749. No gene is listed for this step.
Step 23: (S)-Hydroxyhexanoyl-CoA <=> 3-Oxohexanoyl-CoA. Reaction R04748. No gene is listed for this step.
Step 24: 3-Oxohexanoyl-CoA <=> Butanoyl-CoA + Acetyl-CoA. Acetyl-CoA + Butanoyl-CoA <=> CoA + 3-Oxohexanoyl-CoA (R01177, EC 2.3.1.16, 2.3.1.9). Catalysed by acetyl-CoA C-acetyltransferase: SPAR_P02360; acetyl-CoA acyltransferase 1: SPAR_I00100.
Step 25: Butanoyl-CoA <=> Crotonoyl-CoA. Butanoyl-CoA + FAD <=> FADH2 + Crotonoyl-CoA (R01175, EC 1.3.3.6). Catalysed by acyl-CoA oxidase: SPAR_G00530.
Step 26: Crotonoyl-CoA <=> (S)-3-Hydroxybutanoyl-CoA. Reaction R03026. No gene is listed for this step.
Step 27: (S)-3-Hydroxybutanoyl-CoA <=> Acetoacetyl-CoA. Reaction R01975. No gene is listed for this step.
Step 28: Acetoacetyl-CoA <=> Acetyl-CoA. Reaction R00238 (SPAR_P02360, SPAR_I00100), as in step 1 of module M00095.

Tetrahydrofolate biosynthesis, GTP => THF (module M00126, partly present)
Step 1: GTP <=> Formamidopyrimidine nucleoside triphosphate. GTP + H2O <=> Formamidopyrimidine nucleoside triphosphate (R00428, EC 3.5.4.16). Catalysed by GTP cyclohydrolase IA: SPAR_G04740.
Step 2: Formamidopyrimidine nucleoside triphosphate <=> 2,5-Diaminopyrimidine nucleoside triphosphate. Formamidopyrimidine nucleoside triphosphate + H2O <=> 2,5-Diaminopyrimidine nucleoside triphosphate + Formate (R05046, EC 3.5.4.16). Catalysed by GTP cyclohydrolase IA: SPAR_G04740.
Step 3: 2,5-Diaminopyrimidine nucleoside triphosphate <=> 2,5-Diamino-6-(5'-triphosphoryl-3',4'-trihydroxy-2'-oxopentyl)-amino-4-oxopyrimidine (R05048, EC 3.5.4.16). Catalysed by GTP cyclohydrolase IA: SPAR_G04740.
Step 4: 2,5-Diamino-6-(5'-triphosphoryl-3',4'-trihydroxy-2'-oxopentyl)-amino-4-oxopyrimidine <=> 7,8-Dihydroneopterin 3'-triphosphate. 7,8-Dihydroneopterin 3'-triphosphate + H2O <=> 2,5-Diamino-6-(5'-triphosphoryl-3',4'-trihydroxy-2'-oxopentyl)-amino-4-oxopyrimidine (R04639, EC 3.5.4.16). Catalysed by GTP cyclohydrolase IA: SPAR_G04740.
Step 5: 7,8-Dihydroneopterin 3'-triphosphate <=> Dihydroneopterin phosphate. Reaction R04638. No gene is listed for this step.
Step 6: Dihydroneopterin phosphate <=> 7,8-Dihydroneopterin. Reaction R04621. No gene is listed for this step.
Alternative to steps 5-6: 7,8-Dihydroneopterin 3'-triphosphate <=> 7,8-Dihydroneopterin. 7,8-Dihydroneopterin 3'-triphosphate + 3 H2O <=> 7,8-Dihydroneopterin + 3 Orthophosphate (R04620, EC 3.1.3.1). Catalysed by alkaline phosphatase: SPAR_D06590.
Step 7: 7,8-Dihydroneopterin <=> 6-(Hydroxymethyl)-7,8-dihydropterin. 7,8-Dihydroneopterin <=> Glycolaldehyde + 6-(Hydroxymethyl)-7,8-dihydropterin (R03504, EC 4.1.2.25). Catalysed by dihydroneopterin aldolase / 2-amino-4-hydroxy-6-hydroxymethyldihydropteridine diphosphokinase / dihydropteroate synthase: SPAR_N00730.
Step 8: 6-(Hydroxymethyl)-7,8-dihydropterin <=> 6-Hydroxymethyl-7,8-dihydropterin diphosphate. ATP + 6-(Hydroxymethyl)-7,8-dihydropterin <=> AMP + 6-Hydroxymethyl-7,8-dihydropterin diphosphate (R03503, EC 2.7.6.3). Catalysed by dihydroneopterin aldolase / 2-amino-4-hydroxy-6-hydroxymethyldihydropteridine diphosphokinase / dihydropteroate synthase: SPAR_N00730.
Step 9: From the product of step 7: 6-(Hydroxymethyl)-7,8-dihydropterin <=> Dihydropteroate. 6-(Hydroxymethyl)-7,8-dihydropterin + 4-Aminobenzoate <=> Dihydropteroate + H2O (R03066, EC 2.5.1.15). Catalysed by dihydroneopterin aldolase / 2-amino-4-hydroxy-6-hydroxymethyldihydropteridine diphosphokinase / dihydropteroate synthase: SPAR_N00730.
Step 10: From the product of step 8: 6-Hydroxymethyl-7,8-dihydropterin diphosphate <=> Dihydropteroate. 6-Hydroxymethyl-7,8-dihydropterin diphosphate + 4-Aminobenzoate <=> Diphosphate + Dihydropteroate (R03067, EC 2.5.1.15). Catalysed by dihydroneopterin aldolase / 2-amino-4-hydroxy-6-hydroxymethyldihydropteridine diphosphokinase / dihydropteroate synthase: SPAR_N00730.
Step 11: Dihydropteroate <=> Dihydrofolate. ATP + Dihydropteroate + L-Glutamate <=> ADP + Orthophosphate + Dihydrofolate (R02237, EC 6.3.2.12, 6.3.2.17). Catalysed by folylpolyglutamate synthase: SPAR_O03580; dihydrofolate synthase: SPAR_K00850, SPAR_M02290.
Step 12: Dihydrofolate <=> Tetrahydrofolate. Tetrahydrofolate + NAD+ <=> Dihydrofolate + NADH + H+ (R00936, EC 1.5.1.3). Catalysed by dihydrofolate reductase: SPAR_O03550. Alternatively: Tetrahydrofolate + NADP+ <=> Dihydrofolate + NADPH + H+ (R00939, EC 1.5.1.3). Catalysed by dihydrofolate reductase: SPAR_O03550.

Photorespiration (module M00532, partly present)
Step 1: D-Ribulose 1,5-bisphosphate <=> 2-Phosphoglycolate + 3-Phospho-D-glycerate. Reaction R03140. No gene is listed for this step.
Step 2: 2-Phosphoglycolate <=> Glycolate. Reaction R01334. No gene is listed for this step.
Step 3: Glycolate + Oxygen <=> Glyoxylate + Hydrogen peroxide. Reaction R00475. No gene is listed for this step.
Step 4: Hydrogen peroxide => Oxygen. 2 Hydrogen peroxide <=> Oxygen + 2 H2O (R00009, EC 1.11.1.6). Catalysed by catalase: SPAR_D04520, SPAR_G03090.
Step 5: From the product of step 3: Glyoxylate + L-Glutamate <=> 2-Oxoglutarate + Glycine. Glycine + 2-Oxoglutarate <=> Glyoxylate + L-Glutamate (R00372, EC 2.6.1.44). Catalysed by alanine-glyoxylate transaminase / serine-glyoxylate transaminase / serine-pyruvate transaminase: SPAR_F00330.
Alternative to step 5: Glyoxylate <=> Glycine. L-Alanine + Glyoxylate <=> Pyruvate + Glycine (R00369, EC 2.6.1.44). Catalysed by alanine-glyoxylate transaminase / serine-glyoxylate transaminase / serine-pyruvate transaminase: SPAR_F00330.
Step 6: Glycine <=> L-Serine. Reaction R00945 (SPAR_B03600, SPAR_L01140), as in step 1 of module M00141.
Step 7: L-Serine + Glyoxylate <=> Hydroxypyruvate + Glycine (R00588, EC 2.6.1.45). Catalysed by alanine-glyoxylate transaminase / serine-glyoxylate transaminase / serine-pyruvate transaminase: SPAR_F00330.
Step 8: Hydroxypyruvate <=> D-Glycerate. D-Glycerate + NAD+ <=> Hydroxypyruvate + NADH + H+ (R01388, EC 1.1.1.26). Catalysed by glyoxylate reductase: SPAR_N00570.
Step 9: D-Glycerate <=> 3-Phospho-D-glycerate. ATP + D-Glycerate <=> ADP + 3-Phospho-D-glycerate (R01514, EC 2.7.1.31). Catalysed by D-glycerate 3-kinase: SPAR_G04180.
Step 10: From the product of step 7: Glycine <=> Ammonia. Reaction R01221 (SPAR_M03040, SPAR_F00440, SPAR_D02400, SPAR_A00200), as in step 4 of module M00621.

Siroheme biosynthesis, glutamyl-tRNA => siroheme (module M00846, partly present)
Step 1: L-Glutamyl-tRNA(Glu) <=> (S)-4-Amino-5-oxopentanoate. Reaction R04109. No gene is listed for this step.
Step 2: (S)-4-Amino-5-oxopentanoate <=> 5-Aminolevulinate. Reaction R02272. No gene is listed for this step.
Step 3: 5-Aminolevulinate <=> Porphobilinogen. Reaction R00036 (SPAR_G01960), as in step 2 of module M00868.
Step 4: Porphobilinogen <=> Hydroxymethylbilane. Reaction R00084 (SPAR_D00410), as in step 3 of module M00868.
Step 5: Hydroxymethylbilane <=> Uroporphyrinogen III. Reaction R03165 (SPAR_O03910), as in step 4 of module M00868.
Step 6: Uroporphyrinogen III <=> Precorrin 2. 2 S-Adenosyl-L-methionine + Uroporphyrinogen III <=> 2 S-Adenosyl-L-homocysteine + Precorrin 2 (R03194, EC 2.1.1.107). Catalysed by uroporphyrin-III C-methyltransferase: SPAR_K02730.
Step 7: Precorrin 2 <=> Sirohydrochlorin. Precorrin 2 + NAD+ <=> Sirohydrochlorin + NADH + H+ (R03947, EC 1.3.1.76). Catalysed by precorrin-2 dehydrogenase / sirohydrochlorin ferrochelatase: SPAR_B03110.
Step 8: Sirohydrochlorin <=> Siroheme. Siroheme + 2 H+ <=> Fe2+ + Sirohydrochlorin (R02864, EC 4.99.1.4). Catalysed by precorrin-2 dehydrogenase / sirohydrochlorin ferrochelatase: SPAR_B03110.

Heme biosynthesis, bacteria, glutamyl-tRNA => coproporphyrin III => heme (module M00926, partly present)
Step 1: L-Glutamyl-tRNA(Glu) <=> (S)-4-Amino-5-oxopentanoate. Reaction R04109. No gene is listed for this step.
Step 2: (S)-4-Amino-5-oxopentanoate <=> 5-Aminolevulinate. Reaction R02272. No gene is listed for this step.
Step 3: 5-Aminolevulinate <=> Porphobilinogen. Reaction R00036 (SPAR_G01960), as in step 2 of module M00868.
Step 4: Porphobilinogen <=> Hydroxymethylbilane. Reaction R00084 (SPAR_D00410), as in step 3 of module M00868.
Step 5: Hydroxymethylbilane <=> Uroporphyrinogen III. Reaction R03165 (SPAR_O03910), as in step 4 of module M00868.
Step 6: Uroporphyrinogen III <=> Coproporphyrinogen III. Reaction R03197 (SPAR_D02650), as in step 5 of module M00868.
Step 7: Coproporphyrinogen III <=> Coproporphyrin III. Coproporphyrinogen III + 3 Oxygen <=> Coproporphyrin III + 3 Hydrogen peroxide (R04178, EC 1.3.3.15). Catalysed by protoporphyrinogen/coproporphyrinogen III oxidase: SPAR_E00840.
Step 8: Coproporphyrin III <=> Fe-coproporphyrin III. Fe-coproporphyrin III + 2 H+ <=> Coproporphyrin III + Fe2+ (R11329, EC 4.99.1.9). Catalysed by protoporphyrin/coproporphyrin ferrochelatase: SPAR_O03030.
Step 9: Fe-coproporphyrin III <=> Heme. Reaction R11522. No gene is listed for this step.

beta-Oxidation, peroxisome, VLCFA (module M00861, partly present)
Step 1: (6Z,9Z,12Z,15Z,18Z,21Z)-Tetracosahexaenoyl-CoA => (2E,6Z,9Z,12Z,15Z,18Z,21Z)-Tetracosaheptaenoyl-CoA. (6Z,9Z,12Z,15Z,18Z,21Z)-Tetracosahexaenoyl-CoA + Oxygen <=> (2E,6Z,9Z,12Z,15Z,18Z,21Z)-Tetracosaheptaenoyl-CoA + Hydrogen peroxide (R07934, EC 1.3.3.6). Catalysed by acyl-CoA oxidase: SPAR_G00530.
Step 2: (2E,6Z,9Z,12Z,15Z,18Z,21Z)-Tetracosaheptaenoyl-CoA => (3R,6Z,9Z,12Z,15Z,18Z,21Z)-3-Hydroxytetracosahexaenoyl-CoA. Reaction R07935. No gene is listed for this step.
Step 3: (3R,6Z,9Z,12Z,15Z,18Z,21Z)-3-Hydroxytetracosahexaenoyl-CoA => (6Z,9Z,12Z,15Z,18Z,21Z)-3-Oxotetracosahexaenoyl-CoA. Reaction R07936. No gene is listed for this step.
Step 4: (6Z,9Z,12Z,15Z,18Z,21Z)-3-Oxotetracosahexaenoyl-CoA => (4Z,7Z,10Z,13Z,16Z,19Z)-Docosahexaenoyl-CoA. (4Z,7Z,10Z,13Z,16Z,19Z)-Docosahexaenoyl-CoA + Acetyl-CoA <=> CoA + (6Z,9Z,12Z,15Z,18Z,21Z)-3-Oxotetracosahexaenoyl-CoA (R07937, EC 2.3.1.16). Catalysed by acetyl-CoA acyltransferase 1: SPAR_I00100.
Step 5: New starting compound: (6Z,9Z,12Z,15Z,18Z)-Tetracosapentaenoyl-CoA => (2E,6Z,9Z,12Z,15Z,18Z)-Tetracosahexaenoyl-CoA. (6Z,9Z,12Z,15Z,18Z)-Tetracosapentaenoyl-CoA + Oxygen <=> (2E,6Z,9Z,12Z,15Z,18Z)-Tetracosahexaenoyl-CoA + Hydrogen peroxide (R07950, EC 1.3.3.6). Catalysed by acyl-CoA oxidase: SPAR_G00530.
Step 6: (2E,6Z,9Z,12Z,15Z,18Z)-Tetracosahexaenoyl-CoA => (3R,6Z,9Z,12Z,15Z,18Z)-3-Hydroxytetracosapentaenoyl-CoA. Reaction R07951. No gene is listed for this step.
Step 7: (3R,6Z,9Z,12Z,15Z,18Z)-3-Hydroxytetracosapentaenoyl-CoA => (6Z,9Z,12Z,15Z,18Z)-3-Oxotetracosapentaenoyl-CoA. Reaction R07952. No gene is listed for this step.
Step 8: (6Z,9Z,12Z,15Z,18Z)-3-Oxotetracosapentaenoyl-CoA => (4Z,7Z,10Z,13Z,16Z)-Docosapentaenoyl-CoA. (4Z,7Z,10Z,13Z,16Z)-Docosapentaenoyl-CoA + Acetyl-CoA <=> CoA + (6Z,9Z,12Z,15Z,18Z)-3-Oxotetracosapentaenoyl-CoA (R07953, EC 2.3.1.16). Catalysed by acetyl-CoA acyltransferase 1: SPAR_I00100.

Inositol phosphate metabolism, PI=> PIP2 => Ins(1,4,5)P3 => Ins(1,3,4,5)P4 (module M00130, partly present)
Step 1: 1-Phosphatidyl-D-myo-inositol <=> 1-Phosphatidyl-1D-myo-inositol 4-phosphate. ATP + 1-Phosphatidyl-D-myo-inositol <=> ADP + 1-Phosphatidyl-1D-myo-inositol 4-phosphate (R03361, EC 2.7.1.67). Catalysed by phosphatidylinositol 4-kinase A: SPAR_L03230; phosphatidylinositol 4-kinase type 2: SPAR_J01060; phosphatidylinositol 4-kinase B: SPAR_N00630.
Step 2: 1-Phosphatidyl-1D-myo-inositol 4-phosphate <=> 1-Phosphatidyl-D-myo-inositol 4,5-bisphosphate. ATP + 1-Phosphatidyl-1D-myo-inositol 4-phosphate <=> ADP + 1-Phosphatidyl-D-myo-inositol 4,5-bisphosphate (R03469, EC 2.7.1.68). Catalysed by 1-phosphatidylinositol-4-phosphate 5-kinase: SPAR_D04110.
Step 3: 1-Phosphatidyl-D-myo-inositol 4,5-bisphosphate <=> D-myo-Inositol 1,4,5-trisphosphate. 1-Phosphatidyl-D-myo-inositol 4,5-bisphosphate + H2O <=> D-myo-Inositol 1,4,5-trisphosphate + 1,2-Diacyl-sn-glycerol (R03435, EC 3.1.4.11). Catalysed by phosphatidylinositol phospholipase C, delta: SPAR_P00110.
Step 4: D-myo-Inositol 1,4,5-trisphosphate <=> 1D-myo-Inositol 1,3,4,5-tetrakisphosphate. Reaction R03433. No gene is listed for this step.

Malonate semialdehyde pathway, propanoyl-CoA => acetyl-CoA (module M00013, partly present)
Step 1: Propanoyl-CoA <=> Propenoyl-CoA. Propanoyl-CoA + Oxygen <=> Propenoyl-CoA + Hydrogen peroxide (R12356, EC 1.3.3.6). Catalysed by acyl-CoA oxidase: SPAR_G00530.
Step 2: Propenoyl-CoA <=> 3-Hydroxypropionyl-CoA. 3-Hydroxypropionyl-CoA <=> Propenoyl-CoA + H2O (R03045, EC 4.2.1.-). Catalysed by multifunctional beta-oxidation protein: SPAR_K02180.
Step 3: 3-Hydroxypropionyl-CoA <=> 3-Hydroxypropanoate. 3-Hydroxypropanoate + CoA <=> 3-Hydroxypropionyl-CoA + H2O (R03158, EC 3.1.2.4). Catalysed by 3-hydroxyisobutyryl-CoA hydrolase: SPAR_D02560.
Step 4: 3-Hydroxypropanoate <=> 3-Oxopropanoate. Reaction R01608. No gene is listed for this step.
